One subsystem of 813.94 (emmamglass/PATHGENN), a genome-scale metabolic model of Chlamydia trachomatis: 24 reactions.
The model file names no subsystems; reactions are grouped by the subsystem or pathway that their identifiers have in BiGG, VMH, KEGG or MetaCyc, so a group may be only a fragment of its pathway.

reaction | equation | compartment | EC | gene rule | PMID
L-tyrosine transport via diffusion (extracellular to periplasm) | L-Tyrosine [extracellular] -> L-Tyrosine [cytosol] | several | - | - | -
L-serine transport via diffusion (extracellular to periplasm) | L-Serine [extracellular] -> L-Serine [cytosol] | several | - | - | -
L-threonine transport via diffusion (extracellular to periplasm) | L-Threonine [extracellular] -> L-Threonine [cytosol] | several | - | - | -
chloride (Cl-1) transport via diffusion (extracellular to periplasm) | Cl- [extracellular] -> Cl- [cytosol] | several | - | - | -
L-proline transport via diffusion (extracellular to periplasm) | L-Proline [extracellular] -> L-Proline [cytosol] | several | - | - | -
manganese transport in via permease (no H+) | Mn2+ [extracellular] -> Mn2+ [cytosol] | several | - | - | -
magnesium transport in/out via permease (no H+) | Mg [extracellular] -> Mg [cytosol] | several | 1.A.35.-.- | - | -
L-cysteine transport via diffusion (extracellular to periplasm) | L-Cysteine [extracellular] -> L-Cysteine [cytosol] | several | - | - | -
L-leucine transport via diffusion (extracellular to periplasm) | L-Leucine [extracellular] -> L-Leucine [cytosol] | several | - | - | -
Trans-Rxnbwi-115362.Ce.Maizeexp.Val_Val | L-Valine [extracellular] -> L-Valine [cytosol] | several | - | - | -
L-methionine transport via diffusion (extracellular to periplasm) | L-Methionine [extracellular] -> L-Methionine [cytosol] | several | - | - | -
tryptophan uptake | L-Tryptophan [extracellular] -> L-Tryptophan [cytosol] | several | - | - | -
sodium independent glutamine/arginine exchange | L-Arginine [extracellular] + L-Glutamine [extracellular] -> L-Arginine [cytosol] + L-Glutamine [cytosol] | several | - | - | -
L-isoleucine transport via diffusion (extracellular to periplasm) | L-Isoleucine [extracellular] -> L-Isoleucine [cytosol] | several | - | - | -
Trans-Rxnbwi-115362.Ce.Maizeexp.Asn_Asn | L-Asparagine [extracellular] -> L-Asparagine [cytosol] | several | - | - | -
glycine transport in via sodium symport (periplasm) | Glycine [extracellular] + Na+ [extracellular] -> Glycine [cytosol] + Na+ [cytosol] | several | - | - | -
cobalt (Co+2) transport via diffusion (extracellular to periplasm) | Co2+ [extracellular] -> Co2+ [cytosol] | several | - | - | -
Potassium uptake | K+ [extracellular] -> K+ [cytosol] | several | 1.A.1.-.- | - | -
calcium (Ca+2) transport via diffusion (extracellular to periplasm) | Ca2+ [extracellular] -> Ca2+ [cytosol] | several | - | - | -
L-histidine transport via diffusion (extracellular to periplasm) | L-Histidine [extracellular] -> L-Histidine [cytosol] | several | - | - | -
glucose transport via diffusion (extracellular to periplasm) | D-Glucose [extracellular] -> D-Glucose [cytosol] | several | - | - | -
aspartate-glutamate peroxisomal shuttle | L-Glutamate [extracellular] + L-Aspartate [extracellular] -> L-Glutamate [cytosol] + L-Aspartate [cytosol] | several | - | - | -
L-lysine transport via diffusion (extracellular to periplasm) | L-Lysine [extracellular] -> L-Lysine [cytosol] | several | - | - | -
L-phenylalanine transport via diffusion (extracellular to periplasm) | L-Phenylalanine [extracellular] -> L-Phenylalanine [cytosol] | several | - | - | -

Subsystem: Transport